Tryptophan metabolism in Lactobacillus crispatus
Subsystem of Lactobacillus crispatus strain UMNLC12 (Tjmoutinho/Lactobacillus), a genome-scale metabolic model of Lactobacillus crispatus. It holds 5 reactions and 2 genes.
The model file names no subsystems; reactions are grouped by the subsystem or pathway that their identifiers have in BiGG, VMH, KEGG or MetaCyc, so a group may be only a fragment of its pathway.

reaction | equation | compartment | EC | gene rule | PMID
5-Hydroxykynurenamine decarboxy-lyase | CO2 + 5-Hydroxykynurenamine ⇌ H+ + 5-Hydroxykynurenine | cytosol | 4.1.1.28 | 47770__SBML_DOTNSBML_DOT__peg_._1240 | -
L-Tryptophan decarboxy-lyase | L-Tryptophan + H+ → CO2 + Tryptamine | cytosol | 4.1.1.105, 4.1.1.28 | 47770__SBML_DOTNSBML_DOT__peg_._1240 | -
rxn03366 | H2O + NADP + 5-(2'-Formylethyl)-4,6-dihydroxypicolinate ⇌ NADPH + 2 H+ + 5-(2'-Carboxyethyl)-4,6-dihydroxypicolinate | cytosol | 1.2.1.- | 47770__SBML_DOTNSBML_DOT__peg_._1316 | -
rxn03365 | H2O + NAD + 5-(2'-Formylethyl)-4,6-dihydroxypicolinate ⇌ NADH + 2 H+ + 5-(2'-Carboxyethyl)-4,6-dihydroxypicolinate | cytosol | 1.2.1.- | 47770__SBML_DOTNSBML_DOT__peg_._1316 | -
5-Hydroxy-L-tryptophan decarboxy-lyase | H+ + 5-Hydroxy-L-tryptophan ⇌ CO2 + Serotonin | cytosol | 4.1.1.28 | 47770__SBML_DOTNSBML_DOT__peg_._1240 | -

Genes: 47770__SBML_DOTNSBML_DOT__peg_._1240, 47770__SBML_DOTNSBML_DOT__peg_._1316